GLYOXYLATE AND DICARBOXYLATE METABOLISM in an organism or community that the file does not name
Subsystem of AUG15_reduced_model_CF_ZeLa_P6_Bio146 (LewisLabUCSD/iCHO3K), a genome-scale metabolic model of an organism or community that the file does not name. It holds 7 reactions and 25 genes.

1. glyoxylate oxidase
   h2o + NAD+ + glyoxylate -> 2 H+ + NADH + oxalate  (cytosol)
   Genes: Ldha or Ldhb or Uevld or LOC100751672

2. hydroxypyruvate reductase (NADH)
   H+ + NADH + hydroxypyruvate -> NAD+ + (s)-glycerate  (cytosol)
   Genes: Grhpr or Ldhb or Ldha or LOC100770821

3. hydroxypyruvate reductase (NADH), EC 1.1.1.26, 1.1.1.29, 1.1.1.81
   H+ + NADH + hydroxypyruvate -> NAD+ + d-glycerate  (cytosol)
   Genes: Grhpr or Ldhb or Ldha or LOC100770821

4. glycerate kinase, EC 2.7.1.165, 2.7.1.31
   atp c10h12n5o13p3 + d-glycerate -> H+ + adp c10h12n5o10p2 + d-glycerate 2-phosphate  (cytosol)
   Genes: Glyctk

5. ketohexokinase (D-xylulose)
   atp c10h12n5o13p3 + d-xylulose -> H+ + adp c10h12n5o10p2 + d-xylulose 1-phosphate  (cytosol)
   Genes: Khk

6. D-Fructose 1-phosphate D-glyceraldehyde-3-phosphate-lyase, EC 4.1.2.19
   d-xylulose 1-phosphate <-> dihydroxyacetone phosphate + glycolaldehyde  (cytosol)
   Genes: Aldoa or Aldoc or Aldob or LOC100753853

7. Glycolaldehyde dehydrogenase, EC 1.2.1.21
   h2o + NAD+ + glycolaldehyde -> 2 H+ + NADH + glycolate c2h3o3  (cytosol)
   Genes: Aldh1a3 or LOC100755596 or LOC100761706 or LOC100768654 or LOC100757658 or LOC100757371 or LOC100768367 or Aldh7a1 or Aldh9a1 or Aldh3b2 or Aldh1a2 or LOC100756470 or Aldh8a1